One subsystem of TBhypo680 (joshamilton/Hamilton_acI_2017), a genome-scale metabolic model of an organism or community that the file does not name: 9 reactions and 10 genes.
The model file names no subsystems; reactions are grouped by the subsystem or pathway that their identifiers have in BiGG, VMH, KEGG or MetaCyc, so a group may be only a fragment of its pathway.

1. beta-D-Glucose-6-phosphate:NADP+ 1-oxoreductase, EC 1.1.1.49
   beta-D-Glucose 6-phosphate <=> 6-phospho-D-glucono-1-5-lactone  (cytosol)
   Genes: TBhypo680_CDS_1665

2. 6-Phospho-D-glucono-1,5-lactone lactonohydrolase, EC 3.1.1.31
   6-phospho-D-glucono-1-5-lactone => 6-Phospho-D-gluconate  (cytosol)
   Genes: TBhypo680_CDS_1663

3. 6-Phospho-D-gluconate:NADP+ 2-oxidoreductase (decarboxylating), EC 1.1.1.351, 1.1.1.44
   6-Phospho-D-gluconate => D-Ribulose5-phosphate  (cytosol)
   Genes: TBhypo680_CDS_1664

4. D-Ribulose-5-phosphate 3-epimerase, EC 5.1.3.1
   D-Ribulose5-phosphate <=> D-Xylulose5-phosphate  (cytosol)
   Genes: TBhypo680_CDS_1697

5. Sedoheptulose-7-phosphate:D-glyceraldehyde-3-phosphate, EC 2.2.1.1
   Glyceraldehyde3-phosphate + Sedoheptulose7-phosphate <=> ribose-5-phosphate + D-Xylulose5-phosphate  (cytosol)
   Genes: TBhypo680_CDS_1424 or TBhypo680_CDS_2283

6. ATP:D-ribose-5-phosphate pyrophosphotransferase, EC 2.7.6.1
   ribose-5-phosphate <=> PRPP  (cytosol)
   Genes: TBhypo680_CDS_2043

7. D-Ribose-5-phosphate ketol-isomerase, EC 5.3.1.6
   ribose-5-phosphate <=> D-Ribulose5-phosphate  (cytosol)
   Genes: TBhypo680_CDS_2189

8. 2-Deoxy-D-ribose-5-phosphate acetaldehyde-lyase, EC 4.1.2.4
   deoxyribose-5-phosphate <=> Acetaldehyde + Glyceraldehyde3-phosphate  (cytosol)
   Genes: TBhypo680_CDS_2400

9. Sedoheptulose-7-phosphate:D-glyceraldehyde-3-phosphate, EC 2.2.1.2
   Glyceraldehyde3-phosphate + Sedoheptulose7-phosphate <=> D-fructose-6-phosphate + D-Erythrose4-phosphate  (cytosol)
   Genes: TBhypo680_CDS_1423

Subsystem: Pentose phosphate pathway